D-Glutamine and D-glutamate metabolism in Lactobacillus taiwanensis
Subsystem of Lactobacillus taiwanensis strain 103n (Tjmoutinho/Lactobacillus), a genome-scale metabolic model of Lactobacillus taiwanensis. It holds 3 reactions and 3 genes.
The model file names no subsystems; reactions are grouped by the subsystem or pathway that their identifiers have in BiGG, VMH, KEGG or MetaCyc, so a group may be only a fragment of its pathway.

1. glutamate racemase, EC 5.1.1.3
   L-Glutamate <=> D-Glutamate  (cytosol)
   Genes: 508451_._24_._peg_._1895 or 508451_._24_._peg_._1293

2. UDP-N-acetylmuramoyl-L-alanine:D-glutamate ligase(ADP-forming), EC 6.3.2.9
   ATP + D-Glutamate + UDP-N-acetylmuramoyl-L-alanine => ADP + Phosphate + H+ + UDP-N-acetylmuramoyl-L-alanyl-D-glutamate  (cytosol)
   Genes: 508451_._24_._peg_._1736

3. UDP-N-acetylmuramate:L-alanine ligase (ADP-forming), EC 6.3.2.8
   ATP + L-Alanine + UDP-MurNAc => ADP + Phosphate + H+ + UDP-N-acetylmuramoyl-L-alanine  (cytosol)

Genes: 508451_._24_._peg_._1736, 508451_._24_._peg_._1895, 508451_._24_._peg_._1293